Genome-scale model of Yarrowia lipolytica W29 (yhong075-sketch/iyali26_gem): Reactions with no subsystem
Organism: Yarrowia lipolytica
95 reactions and 53 genes.

1. NAD diphosphatase (R564), EC 3.6.1.9, 3.6.1.22
   NAD + H2O → AMP + NMN  (peroxisome)
   Genes: COBRAProtein500 [YALI1F11635g]
   Rhea 11800, 11801; KEGG R00103; MetaNetX MNXR145755

2. NAD synthase (R569), EC 6.3.1.5, 6.3.5.1
   ATP + H2O + deamido-NAD(+) + L-glutamine → AMP + diphosphate + NAD + L-glutamate  (nucleus)
   Genes: COBRAProtein507 [YALI1A21156g]
   Rhea 21188, 21189; KEGG R00189; MetaNetX MNXR188487

3. nicotinamide-nucleotide adenylyltransferase (R579), EC 2.7.7.1, 2.7.7.18
   ATP + NMN → diphosphate + NAD  (nucleus)
   Genes: COBRAProtein538 [YALI1E30400g] or YALI1_A20611g [YALI1A20611g]
   Rhea 21360, 21361; KEGG R00137; MetaNetX MNXR95841

4. nucleoside diphosphatase (R586)
   H2O + UDP → phosphate + UMP  (Golgi apparatus)
   Genes: COBRAProtein541 [YALI1C25093g]

5. Nucleoside-diphosphatase (UDP), Golgi apparatus (R_NDP7g), EC 3.1.3.2
   UDP + H2O ⇌ UMP + H+_p+1 + phosphate  (Golgi apparatus)
   Genes: COBRAProtein94 [YALI1E41893g]
   KEGG R00155; MetaNetX MNXR188497

6. nucleoside-diphosphatase (GDP), Golgi (R602), EC 3.1.3.2, 3.6.1.55, 3.6.1.6, 3.6.1.5, 3.6.1.42
   GDP + H2O → phosphate + GMP  (Golgi apparatus)
   Genes: COBRAProtein541 [YALI1C25093g]
   Rhea 22156, 22157; KEGG R00328; MetaNetX MNXR188495

7. reduced glutathione via ABC system (R696), EC 7.4.2.10
   H2O [cytoplasm] + ATP [cytoplasm] + glutathione [cytoplasm] → phosphate [cytoplasm] + ADP [cytoplasm] + glutathione [vacuole]
   Genes: COBRAProtein601 [YALI1E30014g] or COBRAProtein602 [YALI1F15961g]
   MetaNetX MNXR100448 Closed in the default model.

8. ribonucleotide reductase (R707), EC 1.17.4.1, 1.17.4.2
   ADP + TRX1 → H2O + dADP + TRX1-disulphide  (nucleus)
   Genes: COBRAProtein607 [YALI1D04261g] or COBRAProtein608 [YALI1F39330g] or COBRAProtein606 [YALI1B05072g]
   MetaNetX MNXR173948

9. ribonucleotide reductase (R709), EC 1.17.4.1, 1.17.4.2
   TRX1 + CDP → H2O + TRX1-disulphide + dCDP  (nucleus)
   Genes: COBRAProtein607 [YALI1D04261g] or COBRAProtein608 [YALI1F39330g] or COBRAProtein606 [YALI1B05072g]
   MetaNetX MNXR173948

10. ribonucleotide reductase (R711), EC 1.17.4.1, 1.17.4.2
   TRX1 + GDP → H2O + TRX1-disulphide + dGDP  (nucleus)
   Genes: COBRAProtein607 [YALI1D04261g] or COBRAProtein608 [YALI1F39330g] or COBRAProtein606 [YALI1B05072g]
   MetaNetX MNXR173948

11. taurcholate via ABC system (R746)
   H2O [cytoplasm] + ATP [cytoplasm] + taurocholic acid [cytoplasm] → phosphate [cytoplasm] + ADP [cytoplasm] + taurocholic acid [vacuole]
   Genes: COBRAProtein637 [YALI1E17258g] Closed in the default model.

12. thiamin diphosphatase (R750)
   2 H2O + TDP → 2 phosphate + H+_p+1 + thiamine  (extracellular)
   Genes: COBRAProtein91 [YALI1C09285g] or (COBRAProtein90 [YALI1A12688g] and COBRAProtein92 [YALI1E32054g] and COBRAProtein93 [YALI1E38701g] and COBRAProtein94 [YALI1E41893g] and COBRAProtein95 [YALI1F30289g] and COBRAProtein96 [YALI1F33143g])

13. UMP kinase (R782), EC 2.7.4.14, 2.7.4.22, 2.7.4.4
   ATP + UMP ⇌ ADP + UDP  (nucleus)
   Genes: COBRAProtein656 [YALI1F12969g]
   Rhea 24400, 24401; KEGG R00158; MetaNetX MNXR188974

14. uridylate kinase (dUMP) (R789), EC 2.7.4.9, 2.7.4.13, 2.7.4.14, 2.7.4.4
   ATP + dUMP ⇌ ADP + dUDP  (nucleus)
   Genes: COBRAProtein656 [YALI1F12969g]
   Rhea 30655, 30656; KEGG R02098; MetaNetX MNXR105160

15. 5-formyltetrahydrofolate:10-formyltetrahydrofolate isomerase (R990)
   H2O + ATP + 5-formyltetrahydrofolic acid → phosphate + ADP + 10-formyl-THF  (cytoplasm)
   MetaNetX MNXR153623

16. cholestenol delta-isomerase, lumped reaction (R1040), EC 5.3.3.5
   oxygen + S-adenosyl-L-methionine_C15H22N6O5S + zymosterol → H+_p+1 + 2 H2O + S-adenosyl-L-homocysteine + ergosta-5,7,22,24(28)-tetraen-3beta-ol  (cytoplasm)
   MetaNetX MNXR190810 Closed in the default model.

17. poylamine oxidase (R669), EC 1.5.3.16
   H2O + oxygen + spermine + H+_p+1 → 3-aminopropanal_C3H7NO + hydrogen peroxide + spermidine  (cytoplasm)
   Genes: COBRAProtein586 [YALI1B30275g]
   MetaNetX MNXR146091

18. spermidine acetyltransferase (R1324), EC 2.3.1.57
   acetyl-CoA + spermidine + 2 H+_p+1 → CoA + N(1)-acetylspermidine  (cytoplasm)
   Rhea 28150, 28151; MetaNetX MNXR188856

19. polyamine oxidase (R666)
   H2O + oxygen + N(1)-acetylspermidine → 3-aminopropanal_C3H7NO + hydrogen peroxide + N-acetylputrescine + H+_p+1  (cytoplasm)
   Genes: COBRAProtein586 [YALI1B30275g]
   MetaNetX MNXR137384

20. UDP-glucose:ergosterol glucosyltransferase (R777), EC 2.4.1.173
   UDP-D-glucose + ergosterol + 2 H+_p+1 → UDP + ergosterol 3-beta-D-glucoside  (cytoplasm)
   Genes: COBRAProtein653 [YALI1D23067g]
   Rhea 61836, 61837; MetaNetX MNXR143978

21. 4-amino-5-hydroxymethyl-2-methylpyrimidine synthetase (R970)
   3 H+_p+1 + 5'-phosphoribosyl-5-aminoimidazole → phosphate + 4-amino-5-hydroxymethyl-2-methylpyrimidine + glycolaldehyde  (cytoplasm)
   MetaNetX MNXR136111

22. diamine transaminase (R1095), EC 2.3.1.57
   acetyl-CoA + spermine + 3 H+_p+1 → CoA + N(1)-acetylspermine  (cytoplasm)
   Rhea 33099, 33100; MetaNetX MNXR190922

23. poylamine oxidase (R668), EC 1.5.3.16
   H2O + oxygen + N(1)-acetylspermine → 3-aminopropanal_C3H7NO + hydrogen peroxide + N(1)-acetylspermidine  (cytoplasm)
   Genes: COBRAProtein586 [YALI1B30275g]
   MetaNetX MNXR146091

24. L-2-amino-3-oxobutanoate decarboxylation (spontaneous) (R1195), EC 1.1.1.381
   H+_p+1 + L-2-amino-3-oxobutanoate → CO2 + aminoacetone  (cytoplasm)
   Rhea 25653, 25654; KEGG R03758; MetaNetX MNXR95851

25. methylglyoxal synthase (R1252), EC 4.2.3.3
   dihydroxyacetone phosphate + 2 H+_p+1 → phosphate + methylglyoxal  (cytoplasm)
   Rhea 17937, 17938; KEGG R01016; MetaNetX MNXR101551

26. pyridoxamine phosphatase (R1304)
   H2O + pyridoxamine 5'-phosphate + H+_p+1 → phosphate + pyridoxamine_C8H12N2O2  (cytoplasm)

27. pyridoxamine kinase (R1303), EC 2.7.1.35
   ATP + pyridoxamine_C8H12N2O2 → H+_p+1 + ADP + pyridoxamine 5'-phosphate  (cytoplasm)
   Rhea 25104, 25105; KEGG R02493; MetaNetX MNXR103357

28. pyrimidine phosphatase (R1307)
   H2O + 5-amino-6-(5-phosphoribitylamino)uracil + 2 H+_p+1 → phosphate + 5-amino-6-(D-ribitylamino)uracil  (cytoplasm)
   MetaNetX MNXR179127

29. thiazole phosphate synthesis (ribose 5-phosphate) (R1343)
   H+_p+1 + L-glycine + L-cysteine + O-acetyl-L-homoserine + ribose-5-phosphate → pyruvate + 3 H2O + ammonium + CO2 + gamma-aminobutyrate + acetate + 4-methyl-5-(2-phosphonooxyethyl)thiazole  (cytoplasm)
   Genes: COBRAProtein875 [YALI1A09553g]
   MetaNetX MNXR144674

30. PGAM1 PhosHydro (R_PGAM1_PhosHydro), EC 3.1.3.2
   pyruvate + phosphate ⇌ phosphoenolpyruvate + H2O  (cytoplasm)
   Genes: COBRAProtein94 [YALI1E41893g]
   KEGG R00208; MetaNetX MNXR102525

31. thiazole phosphate synthesis (xylulose 5-phosphate) (R1344)
   H+_p+1 + L-glycine + L-cysteine + O-acetyl-L-homoserine + D-xylulose 5-phosphate → pyruvate + 3 H2O + ammonium + CO2 + gamma-aminobutyrate + acetate + 4-methyl-5-(2-phosphonooxyethyl)thiazole  (cytoplasm)

32. spontaneous 2-amino-3-carboxymuconate-6-semialdehyde to quinolinate (R1376)
   2-amino-3-carboxymuconate-6-semialdehyde + H+_p+1 → H2O + quinolinate  (cytoplasm)

33. Nucleoside-triphosphatase (ATP) (R_NTP1), EC 7.1.2.2
   H+_p+1 + ADP + phosphate ⇌ ATP + H2O  (cytoplasm)
   Genes: COBRAProtein663 [YALI1A09766g] or COBRAProtein94 [YALI1E41893g]
   KEGG R00086; MetaNetX MNXR153054

34. ALCDH nadp hi (R_ALCDH_nadp_hi), EC 1.1.1.1
   ethanol + NADP(+)_C21H28N7O17P3 ⇌ H+_p+1 + NADPH + acetaldehyde  (cytoplasm)
   Genes: COBRAProtein119 [YALI1A15227g] or COBRAProtein122 [YALI1E09329g] or COBRAProtein123 [YALI1E21128g]
   KEGG R00746; MetaNetX MNXR95726

35. CYST II (R_CYST_II), EC 2.5.1.47
   3-phospho-serine + hydrogen sulfide + H+_p+1 ⇌ L-cysteine + phosphate  (cytoplasm)
   Genes: COBRAProtein257 [YALI1E10364g]
   KEGG R07274; MetaNetX MNXR191292

36. newBiom
   17.05 H2O [cytoplasm] + 0.29902 L-glutamate [cytoplasm] + 0.05023 L-methionine [cytoplasm] + 0.04558 AMP [cytoplasm] + 0.00357 dAMP [cytoplasm] + 0.04558 GMP [cytoplasm] + 0.04429 CMP [cytoplasm] + 0.45457 L-alanine [cytoplasm] + 0.10443 L-glutamine [cytoplasm] + 17.05 ATP [cytoplasm] + 0.05953 UMP [cytoplasm] + 0.29476 L-aspartate [cytoplasm] + 0.28772 L-glycine [cytoplasm] + 0.02814 trehalose [cytoplasm] + 0.15922 L-arginine_C6H14N4O2 [cytoplasm] + 0.10076 L-asparagine [cytoplasm] + 0.00149 zymosterol [cytoplasm] + 0.18369 L-serine [cytoplasm] + 0.00654 L-cysteine [cytoplasm] + 0.00238 dCMP [cytoplasm] + 0.00238 dGMP [cytoplasm] + 0.00357 dTMP [cytoplasm] + 0.51372 glycogen [cytoplasm] + 0.06569 L-histidine [cytoplasm] + 0.19092 L-isoleucine [cytoplasm] + 0.16318 L-proline [cytoplasm] + 0.18964 L-threonine [cytoplasm] + 0.02814 L-tryptophan [cytoplasm] + 0.29367 L-leucine [cytoplasm] + 0.28356 L-lysine_C6H14N2O2 [cytoplasm] + 0.13267 L-phenylalanine [cytoplasm] + 0.01982 sulphate [cytoplasm] + 0.10106 L-tyrosine [cytoplasm] + 0.00069 ergosterol [cytoplasm] + 0.26216 L-valine [cytoplasm] + 1.12434 (1-3)-beta-D-glucan [cytoplasm] + 0.80045 mannan [cytoplasm] + 0.0019 phosphatidyl-L-serine [endosomal membrane] + 0.059 triglyceride [lipid particle] + 0.004777 1-phosphatidyl-1D-myo-inositol [endosomal membrane] + 0.0038 phosphatidylethanolamine [lipid particle] + 0.0057 phosphatidylcholine [lipid particle] + 0.000943 phosphatidate [lipid particle] → 17.05 H+_p+1 [cytoplasm] + 17.05 phosphate [cytoplasm] + 17.05 ADP [cytoplasm] + biomass [cytoplasm]

37. L-Serine hydro-lyase (adding homocysteine) Glycine, serine and threonine metabolism EC:4.2.1.22 (r0210)
   hydrogen sulfide + H+_p+1 + L-serine ⇌ L-cysteine + H2O  (cytoplasm)
   Genes: COBRAProtein253 [YALI1E11255g]
   KEGG R00891; MetaNetX MNXR96986

38. biomass_C
   23.09 H2O [cytoplasm] + 0.243904 L-glutamate [cytoplasm] + 0.044232 L-methionine [cytoplasm] + 0.055401 AMP [cytoplasm] + 0.01007 dAMP [cytoplasm] + 0.050871 GMP [cytoplasm] + 0.05721 CMP [cytoplasm] + 0.567939 L-alanine [cytoplasm] + 0.243866 L-glutamine [cytoplasm] + 23.09 ATP [cytoplasm] + 0.059363 UMP [cytoplasm] + 0.186531 L-aspartate [cytoplasm] + 0.509943 L-glycine [cytoplasm] + 0.00686 trehalose [cytoplasm] + 0.125563 L-arginine_C6H14N4O2 [cytoplasm] + 0.186498 L-asparagine [cytoplasm] + 0.003029 zymosterol [cytoplasm] + 0.868358 chitin [cytoplasm] + 0.284699 L-serine [cytoplasm] + 0.003632 L-cysteine [cytoplasm] + 0.010436 dCMP [cytoplasm] + 0.009226 dGMP [cytoplasm] + 0.010353 dTMP [cytoplasm] + 0.053881 L-histidine [cytoplasm] + 0.090566 L-isoleucine [cytoplasm] + 0.206372 L-proline [cytoplasm] + 0.210543 L-threonine [cytoplasm] + 0.002154 L-tryptophan [cytoplasm] + 0.19455 L-leucine [cytoplasm] + 0.275005 L-lysine_C6H14N2O2 [cytoplasm] + 0.082571 L-phenylalanine [cytoplasm] + 0.02 sulphate [cytoplasm] + 0.041282 L-tyrosine [cytoplasm] + 0.035251 ergosterol [cytoplasm] + 0.172773 L-valine [cytoplasm] + 0.943397 (1-3)-beta-D-glucan [cytoplasm] + 0.235849 mannan [cytoplasm] + 3.5e-05 phosphatidyl-L-serine [endosomal membrane] + 0.000234 triglyceride [lipid particle] + 7.5e-05 1-phosphatidyl-1D-myo-inositol [endosomal membrane] + 0.000237 phosphatidylethanolamine [lipid particle] + 0.000346 phosphatidylcholine [lipid particle] + 5.8e-05 phosphatidate [lipid particle] → 23.09 H+_p+1 [cytoplasm] + 23.09 phosphate [cytoplasm] + 23.09 ADP [cytoplasm] + biomass [cytoplasm]

39. MDHy (R_MDHy), EC 1.1.1.37
   (S)-malate + NADP(+)_C21H28N7O17P3 ⇌ H+_p+1 + oxaloacetate + NADPH  (cytoplasm)
   Genes: COBRAProtein481 [YALI1E17214g]
   KEGG R00343; MetaNetX MNXR101444

40. Nucleoside-triphosphatase (UTP) (R_NTP7), EC 3.1.3.2
   UTP + H2O ⇌ UDP + H+_p+1 + phosphate  (cytoplasm)
   Genes: COBRAProtein94 [YALI1E41893g]
   KEGG R00159; MetaNetX MNXR188499

41. Nucleoside diphosphatase  ADP (R_NDP1), EC 3.1.3.2
   H+_p+1 + AMP + phosphate ⇌ ADP + H2O  (cytoplasm)
   Genes: COBRAProtein94 [YALI1E41893g]
   KEGG R00122; MetaNetX MNXR96129

42. Nucleoside-triphosphatase (GTP) (R_NTP3pp), EC 3.1.3.2
   GDP + H+_p+1 + phosphate ⇌ GTP + H2O  (cytoplasm)
   Genes: COBRAProtein94 [YALI1E41893g]
   KEGG R00335; MetaNetX MNXR188537

43. CYSS m (R_CYSS_m), EC 2.5.1.47
   hydrogen sulfide [cytoplasm] + O-acetyl-L-serine [cytoplasm] ⇌ acetate [mitochondria] + L-cysteine [cytoplasm]
   Genes: COBRAProtein257 [YALI1E10364g]
   KEGG R00897; MetaNetX MNXR97007

44. succinyl-CoA:acetate CoA transferase (R1708), EC 2.8.3.18
   succinyl-CoA + acetate ⇌ acetyl-CoA + succinate  (mitochondria)
   Genes: COBRAProtein87 [YALI1E36437g]
   Rhea 35711, 35712; KEGG R10343; MetaNetX MNXR188880

45. alcohol dehydrogenase, (acetaldehyde to ethanol) (R1377), EC 1.1.1.1, 1.1.1.184, 1.1.1.284, 1.1.1.71, 1.1.1.244
   NADH + acetaldehyde → NAD + ethanol  (cytoplasm)
   Genes: COBRAProtein119 [YALI1A15227g] or COBRAProtein120 [YALI1A16292g] or COBRAProtein121 [YALI1D33961g] or COBRAProtein122 [YALI1E09329g] or COBRAProtein123 [YALI1E21128g]
   Rhea 25290, 25291; KEGG R00754; MetaNetX MNXR95725

46. Catalase A, peroxisomal (ethanol) (R_CAT2p), EC 1.11.1.6
   ethanol [cytoplasm] + hydrogen peroxide [peroxisome] ⇌ acetaldehyde [cytoplasm] + 2 H2O [peroxisome]
   Genes: COBRAProtein227 [YALI1E40671g]
   MetaNetX MNXR96457

47. chorismate pyruvate lyase (R1043), EC 4.1.3.40
   chorismate → pyruvate + 4-hydroxybenzoate  (cytoplasm)
   Rhea 16505, 16506; KEGG R01302; MetaNetX MNXR96711

48. CMP nucleosidase (R1048), EC 3.2.2.10
   H2O + CMP → cytosine + ribose-5-phosphate  (cytoplasm)
   Rhea 30075, 30076; KEGG R00510; MetaNetX MNXR190816

49. yUMP synthetase (R804), EC 4.2.1.70
   uracil + ribose-5-phosphate ⇌ H2O + pseudouridine 5'-phosphate  (cytoplasm)
   Genes: COBRAProtein681 [YALI1F24171g] or COBRAProtein680 [YALI1D33465g] or COBRAProtein679 [YALI1C17932g]
   Rhea 18337, 18338; KEGG R01055; MetaNetX MNXR198505

50. ATP deamination (R1078)
   H2O + ATP → ammonium + ITP  (cytoplasm)

51. dATP deamination (R1079)
   H2O + dATP → 4 H+_p+1 + ammonium + dITP  (cytoplasm)

52. ADP deamination (R1080)
   H2O + ADP → ammonium + IDP  (cytoplasm)

53. dADP deamination (R1081)
   H2O + dADP → 3 H+_p+1 + ammonium + dIDP  (cytoplasm)
   MetaNetX MNXR97631

54. dihydroneopterin triphosphate pyrophosphatase (R1097)
   H2O + 7,8-dihydroneopterin 3'-triphosphate → diphosphate + 7,8-dihydroneopterin 3'-phosphate  (cytoplasm)
   MetaNetX MNXR179116

55. fructose-1-phosphate kinase (R1132), EC 2.7.1.11, 2.7.1.56
   ATP + D-fructose 1-phosphate → ADP + D-fructose 1,6-bisphosphate  (cytoplasm)
   Rhea 14213, 14214; KEGG R02071, R13203; MetaNetX MNXR147510

56. guanosine kinase (R1154), EC 2.7.1.73
   ATP + guanosine → GMP + ADP  (cytoplasm)
   Rhea 27710, 27711; KEGG R01228; MetaNetX MNXR188159

57. yeast 8 biomass pseudoreaction (R1710)
   1.1348 (1-6)-beta-D-glucan [endosome] + 59.276 H2O [cytoplasm] + 0.046 AMP [cytoplasm] + 0.0036 dAMP [cytoplasm] + 0.046 GMP [cytoplasm] + 0.0447 CMP [cytoplasm] + 59.276 ATP [cytoplasm] + 0.0599 UMP [cytoplasm] + 0.4588 Ala-tRNA(Ala) [cytoplasm] + 0.0234 trehalose [cytoplasm] + 0.1607 Arg-tRNA(Arg) [cytoplasm] + 0.1017 Asn-tRNA(Asn) [cytoplasm] + 0.2975 Asp-tRNA(Asp) [cytoplasm] + 1e-06 chitin [cytoplasm] + 0.0066 Cys-tRNA(Cys) [cytoplasm] + 0.0024 dCMP [cytoplasm] + 0.0024 dGMP [cytoplasm] + 0.0036 dTMP [cytoplasm] + 0.5185 glycogen [cytoplasm] + 0.1054 Gln-tRNA(Gln) [cytoplasm] + 0.3018 Glu-tRNA(Glu) [cytoplasm] + 0.2904 Gly-tRNA(Gly) [cytoplasm] + 0.0663 His-tRNA(His) [cytoplasm] + 0.1927 Ile-tRNA(Ile) [cytoplasm] + 0.2964 Leu-tRNA(Leu) [cytoplasm] + 0.2862 Lys-tRNA(Lys) [cytoplasm] + 0.0507 Met-tRNA(Met) [cytoplasm] + 0.1339 Phe-tRNA(Phe) [cytoplasm] + 0.1647 Pro-tRNA(Pro) [cytoplasm] + 0.00099 riboflavin [cytoplasm] + 0.1854 Ser-tRNA(Ser) [cytoplasm] + 0.02 sulphate [cytoplasm] + 0.1914 Thr-tRNA(Thr) [cytoplasm] + 0.0284 Trp-tRNA(Trp) [cytoplasm] + 0.102 Tyr-tRNA(Tyr) [cytoplasm] + 0.2646 Val-tRNA(Val) [cytoplasm] + 1.1348 (1-3)-beta-D-glucan [cytoplasm] + 0.8079 mannan [cytoplasm] + lipid [cytoplasm] + 1e-06 heme a [cytoplasm] → 59.305 H+_p+1 [cytoplasm] + 58.7 phosphate [cytoplasm] + 59.276 ADP [cytoplasm] + 0.4588 tRNA(Ala) [cytoplasm] + 0.1607 tRNA(Arg) [cytoplasm] + 0.1017 tRNA(Asn) [cytoplasm] + 0.2975 tRNA(Asp) [cytoplasm] + 0.0066 tRNA(Cys) [cytoplasm] + 0.1054 tRNA(Gln) [cytoplasm] + 0.3018 tRNA(Glu) [cytoplasm] + 0.2904 tRNA(Gly) [cytoplasm] + 0.0663 tRNA(His) [cytoplasm] + 0.1927 tRNA(Ile) [cytoplasm] + 0.2964 tRNA(Leu) [cytoplasm] + 0.2862 tRNA(Lys) [cytoplasm] + 0.0507 tRNA(Met) [cytoplasm] + 0.1339 tRNA(Phe) [cytoplasm] + 0.1647 tRNA(Pro) [cytoplasm] + 0.1854 tRNA(Ser) [cytoplasm] + 0.1914 tRNA(Thr) [cytoplasm] + 0.0284 tRNA(Trp) [cytoplasm] + 0.102 tRNA(Tyr) [cytoplasm] + 0.2646 tRNA(Val) [cytoplasm] + biomass [cytoplasm] Closed in the default model.

58. insosine kinase (R1178), EC 2.7.1.73
   ATP + inosine → IMP + ADP  (cytoplasm)
   Rhea 21140, 21141; KEGG R01131; MetaNetX MNXR188267

59. nucleoside-triphosphatase (dGTP) (R1274), EC 3.6.1.-, 3.6.1.15
   H2O + dGTP → phosphate + dGDP  (cytoplasm)
   Rhea 64936, 64937; MetaNetX MNXR102044

60. nucleoside-diphosphatase (dGDP) (R1273), EC 3.6.1.55, 3.6.1.6, 3.1.3.5
   H2O + dGDP → phosphate + dGMP  (cytoplasm)
   Rhea 64940, 64941; MetaNetX MNXR145771

61. panthetheine-phosphate adenylyltransferase (R1292), EC 2.7.7.3
   ATP + pantetheine 4'-phosphate → 2 H+_p+1 + diphosphate + 3'-dephospho-CoA  (mitochondria)
   Rhea 19801, 19802; KEGG R03035; MetaNetX MNXR190696

62. 5-formethyltetrahydrofolate cyclo-ligase (R989), EC 6.3.3.2
   ATP + 5-formyltetrahydrofolic acid + H+_p+1 → phosphate + ADP + 5,10-methenyl-THF  (mitochondria)
   Rhea 10488, 10489; KEGG R02301; MetaNetX MNXR153621

63. L-1-pyrroline-3-hydroxy-5-carboxylate spontaneous conversion to L-4-hydroxyglutamate semialdehyde (R1194)
   H2O + H+_p+1 + 1-pyrroline-3-hydroxy-5-carboxylic acid → L-4-hydroxyglutamic semialdehyde  (mitochondria)

64. Oxaloacetate decarboxylase (R_OAADCm), EC 1.1.1.38
   CO2 + pyruvate ⇌ H+_p+1 + oxaloacetate  (mitochondria)
   Genes: COBRAProtein484 [YALI1E22303g]
   KEGG R00217; MetaNetX MNXR102097

65. pyridoxal kinase (R1302), EC 2.7.1.35
   ATP + pyridoxal → ADP + pyridoxal 5'-phosphate  (cytoplasm)
   Rhea 10224, 10225; KEGG R00174; MetaNetX MNXR103361

66. pyrimidine-nucleoside phosphorylase (uracil) (R1308), EC 2.4.2.2, 2.4.2.3, 2.4.2.4
   phosphate + uridine ⇌ uracil + alpha-D-ribose 1-phosphate  (cytoplasm)
   Rhea 24388, 24389; KEGG R01876; MetaNetX MNXR197316

67. thiamine-phosphate kinase (R1342), EC 2.7.4.16, 2.7.4.9
   ATP + TMP → ADP + TDP  (cytoplasm)
   Rhea 15913, 15914; KEGG R00617; MetaNetX MNXR104907

68. thymidine kinase (ATP:thymidine) (R1347), EC 2.7.1.145, 2.7.1.21, 2.7.1.76
   ATP + thymidine → ADP + dTMP  (cytoplasm)
   Rhea 19129, 19130; KEGG R01567; MetaNetX MNXR104885

69. sedoheptulose bisphosphatase (R1383)
   sedoheptulose 1,7-bisphosphate + H2O → phosphate + sedoheptulose 7-phosphate  (cytoplasm)
   Genes: COBRAProtein877 [YALI1D11686g]

70. cis-aconitate(3-) to isocitrate (R1556), EC 4.2.1.3
   H2O + cis-aconitate ⇌ isocitrate  (cytoplasm)
   Genes: COBRAProtein246 [YALI1D11984g] or COBRAProtein247 [YALI1E17935g]
   MetaNetX MNXR173260

71. uridine hydrolase (R1714), EC 3.2.2.3, 3.2.2.8
   H2O + uridine → uracil + D-ribose  (cytoplasm)
   Genes: COBRAProtein397 [YALI1F05220g]
   Rhea 15577, 15578; KEGG R01080; MetaNetX MNXR198401

72. DAG kinase (R1720)
   CTP + diglyceride → H+_p+1 + phosphatidate + CDP  (endosomal membrane)
   Genes: COBRAProtein902 [YALI1F25444g] Closed in the default model.

73. lysoPA phosphatase, cytoplasm (R1760)
   H2O + 1-acyl-sn-glycerol 3-phosphate → phosphate + 1-monoglyceride  (cytoplasm)
   Genes: COBRAProtein57 [YALI1F34187g]

74. lysoPA phosphatase, vacuolar membrane (R1761)
   H2O + 1-acyl-sn-glycerol 3-phosphate → phosphate + 1-monoglyceride  (vacuolar membrane)
   Genes: COBRAProtein923 [YALI1B19107g]

75. lysoPA phosphatase, Golgi membrane (R1762)
   H2O + 1-acyl-sn-glycerol 3-phosphate → phosphate + 1-monoglyceride  (Golgi membrane)
   Genes: COBRAProtein923 [YALI1B19107g]

76. PC phospholipase A2, lipid particle (R1767)
   H2O + phosphatidylcholine → H+_p+1 + fatty acid + 1-acylglycerophosphocholine  (lipid particle)
   Genes: COBRAProtein898 [YALI1F13550g]

77. PA kinase, vacuolar membrane (R1770)
   ATP + phosphatidate ⇌ ADP + 1,2-diacylglycerol 3-diphosphate  (vacuolar membrane)
   MetaNetX MNXR155660

78. 1-acyl-sn-gylcerol-3-phosphate acyltransferase (R1843), EC 2.3.1.51
   acyl-CoA + 1-acyl-sn-glycerol 3-phosphate → CoA + phosphatidate  (endosomal membrane)
   Genes: COBRAProtein936 [YALI1E22736g] or COBRAProtein937 [YALI1F25951g] Closed in the default model.

79. 1-acyl-sn-gylcerol-3-phosphate acyltransferase (R1846), EC 2.3.1.51
   acyl-CoA + 1-acyl-sn-glycerol 3-phosphate → CoA + phosphatidate  (lipid particle)
   Genes: COBRAProtein936 [YALI1E22736g] or COBRAProtein898 [YALI1F13550g] or COBRAProtein897 [YALI1D21511g]

80. fatty-acid--CoA ligase (octadecadienoate), ER membrane (R1870)
   CoA + ATP + linoleate → diphosphate + AMP + linoleoyl-CoA  (endosomal membrane)
   Genes: COBRAProtein887 [YALI1D22124g]

81. fatty-acid--CoA ligase (octadecadienoate), lipid particle (R1871)
   CoA + ATP + linoleate → diphosphate + AMP + linoleoyl-CoA  (lipid particle)
   Genes: COBRAProtein887 [YALI1D22124g]

82. fatty-acid--CoA ligase (octadecadienoate), peroxisome (R1872)
   CoA + ATP + linoleate → AMP + diphosphate + linoleoyl-CoA  (peroxisome)
   Genes: COBRAProtein310 [YALI1E19172g]

83. glycerol transport, mm - cy (R1891)
   glycerol [mitochondrial membrane] ⇌ glycerol [cytoplasm]
   Rhea 29675, 29676; MetaNetX MNXR100343

84. L-asparaginase (R1901), EC 3.5.1.1, 3.5.1.38, 3.5.5.4
   H2O + L-asparagine ⇌ ammonium + L-aspartate  (cytoplasm)
   Rhea 21016, 21017; KEGG R00485; MetaNetX MNXR192440

85. 2-Deoxy-D-Ribose transport (R1982)
   2-deoxy-D-ribose [cytoplasm] ⇌ 2-Deoxy-D-Ribose [extracellular]
   Genes: COBRAProtein747 [YALI1D23885g]
   MetaNetX MNXR178706

86. Sphinganine phosphate lyase (SPHPL), EC 4.1.2.27
   sphinganine 1-phosphate [endoplasmic reticulum] ⇌ O-phosphoethanolamine [cytoplasm] + hexadecanal [cytoplasm]
   Genes: COBRAProtein583 [YALI1E33285g]
   KEGG R02464; MetaNetX MNXR188844

87. Glucose-6-phosphate phosphatase, edoplasmic reticular (R_G6PPer), EC 3.1.3.2
   D-glucose [cytoplasm] + phosphate [endoplasmic reticulum] ⇌ D-glucose 6-phosphate [cytoplasm] + H2O [endoplasmic reticulum]
   Genes: COBRAProtein94 [YALI1E41893g]
   KEGG R00303; MetaNetX MNXR198838

88. Phosphogluconate phosphatase (R_GNP), EC 3.1.3.2
   D-gluconate [cytoplasm] + phosphate [cytoplasm] ⇌ 6-phospho-D-gluconate [cytoplasm] + H2O [peroxisome]
   Genes: COBRAProtein94 [YALI1E41893g]
   MetaNetX MNXR123213

89. Glycerone phosphate phosphohydrolase (alkaline optimum) EC:3.1.3.1 (r0242), EC 3.1.3.2
   Dihydroxy-Acetone + phosphate ⇌ dihydroxyacetone phosphate + H2O  (cytoplasm)
   Genes: COBRAProtein94 [YALI1E41893g]
   KEGG R01010; MetaNetX MNXR95764

90. 5'-nucleotidase (dUMP) (R984), EC 3.1.3.-, 3.1.3.2, 3.1.3.31, 3.1.3.5, 3.1.3.89
   H2O + dUMP → phosphate + 2'-deoxyuridine  (cytoplasm)
   Rhea 29355, 29356; KEGG R02102; MetaNetX MNXR102028

91. deoxyuridine kinase (ATP:deoxyuridine) (R1090), EC 2.7.1.145, 2.7.1.21
   ATP + 2'-deoxyuridine → ADP + dUMP  (cytoplasm)
   Rhea 28206, 28207; KEGG R02099; MetaNetX MNXR97817

92. DGPP phosphatase (R1759)
   H2O + 1,2-diacylglycerol 3-diphosphate → H+_p+1 + phosphate + phosphatidate  (Golgi membrane)
   Genes: COBRAProtein923 [YALI1B19107g]

93. PA kinase, Golgi membrane (R1769)
   ATP + phosphatidate ⇌ ADP + 1,2-diacylglycerol 3-diphosphate  (Golgi membrane)
   MetaNetX MNXR155660

94. lysoPE acyltransferase, lipid particle (R1766)
   acyl-CoA + 1-acylglycerophosphoethanolamine → CoA + phosphatidylethanolamine  (lipid particle)
   Genes: COBRAProtein924 [YALI1D20257g]

95. PE phospholipase A2, lipid particle (R1768)
   H2O + phosphatidylethanolamine → H+_p+1 + fatty acid + 1-acylglycerophosphoethanolamine  (lipid particle)
   Genes: COBRAProtein898 [YALI1F13550g]